Path2Models BMID000000142374: Thiamine metabolism
Organism: Zymomonas mobilis subsp. mobilis (strain ATCC 10988 / DSM 424 / LMG 404 / NCIMB 8938 / NRRL B-806 / ZM1)
8 reactions and 11 genes.
The model assigns no subsystems; reactions are grouped by the KEGG pathway of their KEGG reaction, so a group may be only a fragment of its pathway. Arrows are two-way because the pipeline did not curate directions.

reaction | equation | compartment | EC | gene rule | PMID
L-cysteine:[ThiI] sulfurtransferase | L-cysteine zwitterion + [Enzyme]-cysteine ⇌ L-alanine zwitterion + [Enzyme]-S-sulfanylcysteine | intracellular | 2.8.1.7 | Zmob_0288 or Zmob_0438 or Zmob_0961 or Zmob_1320 | -
ATP:4-amino-2-methyl-5-phosphomethylpyrimidine phosphotransferase | 2-Methyl-4-amino-5-hydroxymethylpyrimidine diphosphate + ADP ⇌ ATP + 4-amino-2-methyl-5-phosphonatomethylpyrimidine(2-) | intracellular | 2.7.4.7 | Zmob_0307 | -
ATP:4-amino-5-hydroxymethyl-2-methylpyrimidine 5-phosphotransferase | H(+) + ADP + 4-amino-2-methyl-5-phosphonatomethylpyrimidine(2-) ⇌ ATP + 4-amino-5-hydroxymethyl-2-methylpyrimidine | intracellular | 2.7.1.49 | Zmob_0307 | -
R03472 | 4-amino-5-hydroxymethyl-2-methylpyrimidine ⇌ 5-amino-1-(5-phosphonato-D-ribosyl)imidazol-3-ium | intracellular | - | Zmob_0666 | -
2-methyl-4-amino-5-hydroxymethylpyrimidine-diphosphate:4-methyl-5-(2-phosphoethyl)-thiazole 2-methyl-4-aminopyridine-5-methenyltransferase | H(+) + 2-Methyl-4-amino-5-hydroxymethylpyrimidine diphosphate + 4-methyl-5-(2-phosphonatooxyethyl)thiazole(2-) ⇌ diphosphate(3-) + thiamine(1+) monophosphate(2-) | intracellular | 2.5.1.3 | Zmob_0879 or Zmob_1683 | -
ATP:thiamin-phosphate phosphotransferase | ATP + thiamine(1+) monophosphate(2-) ⇌ ADP + Thiamine diphosphate | intracellular | 2.7.4.16 | Zmob_1577 | -
Thiamin diphosphate phosphohydrolase | H2O + Thiamine diphosphate ⇌ H(+) + thiamine(1+) monophosphate(2-) + phosphate | intracellular | 3.6.1.15 | Zmob_1577 | -
1-Deoxy-D-xylulose-5-phosphate pyruvate-lyase (carboxylating) | H(+) + pyruvate + D-glyceraldehyde 3-phosphate ⇌ CO(2) + 1-deoxy-D-xylulose 5-phosphate(2-) | intracellular | 2.2.1.7 | Zmob_0102 or Zmob_1540 | -